One subsystem of MegaModel for ASV00410 from 2 GCFs (ModelSEED/ProjectNotebooks), a genome-scale metabolic model of an organism or community that the file does not name: 12 reactions and 2 genes.
The model file names no subsystems; reactions are grouped by the subsystem or pathway that their identifiers have in BiGG, VMH, KEGG or MetaCyc, so a group may be only a fragment of its pathway.

reaction | equation | compartment | EC | gene rule | PMID
Orotidine-5-phosphate pyrophosphate phosphoribosyltransferase | Orotate + 5-Phospho-alpha-D-ribose 1-diphosphate → Orotidine 5-phosphate + Diphosphate | cytosol | 2.4.2.10 | 1127131.3.627_13.peg | -
cytidine kinase (dCTP:Cytidine) | Cytidine + dCTP → CMP + dCDP + proton | cytosol | 2.7.1.48 | g.24438.CDS.1638 | -
cytidine kinase (dUTP:Cytidine) | Cytidine + dUTP → CMP + dUDP + proton | cytosol | 2.7.1.48 | g.24438.CDS.1638 | -
cytidine kinase (dATP:Cytidine) | Cytidine + dATP → CMP + dADP + proton | cytosol | 2.7.1.48 | g.24438.CDS.1638 | -
cytidine kinase (dGTP:Cytidine) | Cytidine + dGTP → CMP + dGDP + proton | cytosol | 2.7.1.48 | g.24438.CDS.1638 | -
cytidine kinase (dTTP:Cytidine) | Cytidine + dTTP → CMP + dTDP + proton | cytosol | 2.7.1.48 | g.24438.CDS.1638 | -
uridine kinase (UTP:Uridine) | Uridine + UTP → proton + UDP + UMP | cytosol | 2.7.1.48 | g.24438.CDS.1638 | -
uridine kinase (dCTP:Uridine) | dCTP + Uridine → dCDP + proton + UMP | cytosol | 2.7.1.48 | g.24438.CDS.1638 | -
uridine kinase (dUTP:Uridine) | dUTP + Uridine → dUDP + proton + UMP | cytosol | 2.7.1.48 | g.24438.CDS.1638 | -
uridine kinase (dATP:Uridine) | dATP + Uridine → dADP + proton + UMP | cytosol | 2.7.1.48 | g.24438.CDS.1638 | -
uridine kinase (dGTP:Uridine) | dGTP + Uridine → dGDP + proton + UMP | cytosol | 2.7.1.48 | g.24438.CDS.1638 | -
uridine kinase (dTTP:Uridine) | dTTP + Uridine → dTDP + proton + UMP | cytosol | 2.7.1.48 | g.24438.CDS.1638 | -

Subsystem: Pyrimidine synthesis